One subsystem of Model Exported from COBRA Toolbox (emilpaulitz/PCM), a genome-scale metabolic model of an organism or community that the file does not name: 12 reactions and 6 genes.

1. Folylpolyglutamate synthase, second glutamate, EC 6.3.2.17
   Adenosine 5-triphosphate + Glutamate + 2 H+, proton + 5,6,7,8-Tetrahydrofolate → Adenosine 5-diphosphate + Orthophosphate + THF-L-glutamate; Tetrahydropteroyldiglutamate;  (chloroplast)
   KEGG R00942

2. Folylpolyglutamate synthase, second glutamate (reversible), EC 6.3.2.17
   Adenosine 5-diphosphate + Orthophosphate + THF-L-glutamate; Tetrahydropteroyldiglutamate; → Adenosine 5-triphosphate + Glutamate + 2 H+, proton + 5,6,7,8-Tetrahydrofolate  (chloroplast)
   KEGG R00942

3. Folylpolyglutamate synthase, third glutamate, EC 6.3.2.17
   Adenosine 5-triphosphate + Glutamate + THF-L-glutamate; Tetrahydropteroyldiglutamate; → Adenosine 5-diphosphate + Orthophosphate + Tetrahydropteroyltri-L-glutamate  (chloroplast)
   KEGG R04241

4. Folylpolyglutamate synthase, third glutamate (reversible), EC 6.3.2.17
   Adenosine 5-diphosphate + Orthophosphate + Tetrahydropteroyltri-L-glutamate → Adenosine 5-triphosphate + Glutamate + THF-L-glutamate; Tetrahydropteroyldiglutamate;  (chloroplast)
   KEGG R04241

5. chorismate:L-glutamine aminotransferase; 2.6.1.85
   Glutamine + H+, proton + Chorismate → Glutamate + 4-Amino-4-deoxychorismate  (chloroplast)
   Genes: ATCol_0_2G33890
   KEGG R01716

6. 4-amino-4-deoxychorismate pyruvate-lyase; 4.1.3.38
   4-Amino-4-deoxychorismate → Pyruvate + H+, proton + 4-Aminobenzoate; p-ABA  (chloroplast)
   Genes: ATCol_0_1G32450 and At2g29690 and At3g55870
   KEGG R05553

7. p-ABA transporter, precursor for THF production
   4-Aminobenzoate; p-ABA [chloroplast] → 4-Aminobenzoate; p-ABA [cytosol] + THF biosynthesis ex-/import constraint [chloroplast]

8. Tr_THF
   5,6,7,8-Tetrahydrofolate [cytosol] + THF biosynthesis ex-/import constraint [chloroplast] → 5,6,7,8-Tetrahydrofolate [chloroplast]

9. Tr_THF (reversible)
   5,6,7,8-Tetrahydrofolate [chloroplast] → 5,6,7,8-Tetrahydrofolate [cytosol] + THF biosynthesis ex-/import constraint [chloroplast]

10. 4-amino-4-deoxychorismate pyruvate-lyase; 4.1.3.38
   4-Amino-4-deoxychorismate → Pyruvate + H+, proton + 4-Aminobenzoate; p-ABA  (chloroplast)
   Genes: ATCol_0_1G32450 and At2g29690 and At5g05730
   KEGG R05553

11. 4-amino-4-deoxychorismate pyruvate-lyase; 4.1.3.38
   4-Amino-4-deoxychorismate → Pyruvate + H+, proton + 4-Aminobenzoate; p-ABA  (chloroplast)
   Genes: ATCol_0_5G55140 and At2g29690 and At3g55870
   KEGG R05553

12. 4-amino-4-deoxychorismate pyruvate-lyase; 4.1.3.38
   4-Amino-4-deoxychorismate → Pyruvate + H+, proton + 4-Aminobenzoate; p-ABA  (chloroplast)
   Genes: ATCol_0_5G55140 and At2g29690 and At5g05730
   KEGG R05553

Subsystem: THF biosynthesis